Glyoxylate and dicarboxylate metabolism in Campylobacter jejuni jejuni M1
Subsystem of AGORA2 Campylobacter jejuni jejuni M1, a genome-scale metabolic model of Campylobacter jejuni jejuni M1, version 2.01. It holds 4 reactions and 2 genes.

1. Formate Dehydrogenase (FDH), EC 1.2.1.2
   Formate + NAD+ → CO2 + NADH  (cytosol)
   Genes: 645464.7.peg.1436
   Rhea 15988; KEGG R00519; MetaNetX MNXR99475

2. Glycolaldehyde Dehydrogenase (GCALDD), EC 1.2.1.21
   glycolaldehyde + H2O + NAD+ → glycolate + 2 H+ + NADH  (cytosol)
   Rhea 20004; KEGG R01333; MetaNetX MNXR100060

3. Glycolate dehydrogenase (NAD) (GLYCLTDxr), EC 1.1.1.26
   glycolate + NAD+ ⇌ glyoxylate + H+ + NADH  (cytosol)

4. Phosphoglycolate Phosphatase (PGLYCP), EC 3.1.3.18
   2-phosphonatoglycolate(3-) + H2O → glycolate + phosphate  (cytosol)
   Genes: 645464.7.peg.1406
   MetaNetX MNXR4193